Metabolic pathways - Cronobacter condimenti (part 1 of 9)
KEGG pathway ccon01100
Organism: Cronobacter condimenti (Prokaryotes > Bacteria > Enterobacteria > Cronobacter)
Genes are placed on KEGG's reference pathway by orthology. The organism may not use every step.
Class: Pathway map

Fatty acid biosynthesis, elongation (module M00083, complete in this genome)
1) Acetyl-[acyl-carrier protein] + Malonyl-[acyl-carrier protein] <=> Acetoacetyl-[acp]. Acetyl-[acyl-carrier protein] + Malonyl-[acyl-carrier protein] <=> Acetoacetyl-[acp] + CO2 + Acyl-carrier protein (R04355, EC 2.3.1.179, 2.3.1.41). Catalysed by 3-oxoacyl-[acyl-carrier-protein] synthase I: AFK62_13615; 3-oxoacyl-[acyl-carrier-protein] synthase II: AFK62_07830.
2) Acetoacetyl-[acp] <=> (3R)-3-Hydroxybutanoyl-[acyl-carrier protein]. (3R)-3-Hydroxybutanoyl-[acyl-carrier protein] + NADP+ <=> Acetoacetyl-[acp] + NADPH + H+ (R04533, EC 1.1.1.100). Catalysed by 3-oxoacyl-[acyl-carrier protein] reductase: fabG (AFK62_07820), AFK62_12025, AFK62_12030.
3) (3R)-3-Hydroxybutanoyl-[acyl-carrier protein] <=> But-2-enoyl-[acyl-carrier protein]. (3R)-3-Hydroxybutanoyl-[acyl-carrier protein] <=> But-2-enoyl-[acyl-carrier protein] + H2O (R04428, EC 4.2.1.59). Catalysed by 3-hydroxyacyl-[acyl-carrier protein] dehydratase / trans-2-decenoyl-[acyl-carrier protein] isomerase: AFK62_07200; 3-hydroxyacyl-[acyl-carrier-protein] dehydratase: AFK62_04065.
4) But-2-enoyl-[acyl-carrier protein] <=> Butyryl-[acp]. Butyryl-[acp] + NAD+ <=> But-2-enoyl-[acyl-carrier protein] + NADH + H+ (R04429, EC 1.3.1.9). Catalysed by enoyl-[acyl-carrier protein] reductase I: AFK62_10505. Alternatively: Butyryl-[acp] + NADP+ <=> But-2-enoyl-[acyl-carrier protein] + NADPH + H+ (R04430, EC 1.3.1.10). Catalysed by enoyl-[acyl-carrier protein] reductase I: AFK62_10505.
5) Butyryl-[acp] + Malonyl-[acyl-carrier protein] <=> 3-Oxohexanoyl-[acp]. Butyryl-[acp] + Malonyl-[acyl-carrier protein] <=> 3-Oxohexanoyl-[acp] + CO2 + Acyl-carrier protein (R04952, EC 2.3.1.179, 2.3.1.41). Catalysed by 3-oxoacyl-[acyl-carrier-protein] synthase I: AFK62_13615; 3-oxoacyl-[acyl-carrier-protein] synthase II: AFK62_07830.
6) 3-Oxohexanoyl-[acp] <=> (3R)-3-Hydroxyhexanoyl-[acyl-carrier protein]. (3R)-3-Hydroxyhexanoyl-[acyl-carrier protein] + NADP+ <=> 3-Oxohexanoyl-[acp] + NADPH + H+ (R04953, EC 1.1.1.100). Catalysed by 3-oxoacyl-[acyl-carrier protein] reductase: fabG, AFK62_12025, AFK62_12030.
7) (3R)-3-Hydroxyhexanoyl-[acyl-carrier protein] <=> trans-Hex-2-enoyl-[acp]. (3R)-3-Hydroxyhexanoyl-[acyl-carrier protein] <=> trans-Hex-2-enoyl-[acp] + H2O (R04954, EC 4.2.1.59). Catalysed by 3-hydroxyacyl-[acyl-carrier protein] dehydratase / trans-2-decenoyl-[acyl-carrier protein] isomerase: AFK62_07200; 3-hydroxyacyl-[acyl-carrier-protein] dehydratase: AFK62_04065.
8) trans-Hex-2-enoyl-[acp] <=> Hexanoyl-[acp]. Hexanoyl-[acp] + NAD+ <=> trans-Hex-2-enoyl-[acp] + NADH + H+ (R04955, EC 1.3.1.9). Catalysed by enoyl-[acyl-carrier protein] reductase I: AFK62_10505. Alternatively: Hexanoyl-[acp] + NADP+ <=> trans-Hex-2-enoyl-[acp] + NADPH + H+ (R04956, EC 1.3.1.10). Catalysed by enoyl-[acyl-carrier protein] reductase I: AFK62_10505.
9) Hexanoyl-[acp] + Malonyl-[acyl-carrier protein] <=> 3-Oxooctanoyl-[acp]. Hexanoyl-[acp] + Malonyl-[acyl-carrier protein] <=> 3-Oxooctanoyl-[acp] + CO2 + Acyl-carrier protein (R04957, EC 2.3.1.179, 2.3.1.41). Catalysed by 3-oxoacyl-[acyl-carrier-protein] synthase I: AFK62_13615; 3-oxoacyl-[acyl-carrier-protein] synthase II: AFK62_07830.
10) 3-Oxooctanoyl-[acp] <=> (3R)-3-Hydroxyoctanoyl-[acyl-carrier protein]. (3R)-3-Hydroxyoctanoyl-[acyl-carrier protein] + NADP+ <=> 3-Oxooctanoyl-[acp] + NADPH + H+ (R04536, EC 1.1.1.100). Catalysed by 3-oxoacyl-[acyl-carrier protein] reductase: fabG, AFK62_12025, AFK62_12030.
11) (3R)-3-Hydroxyoctanoyl-[acyl-carrier protein] <=> trans-Oct-2-enoyl-[acp]. (3R)-3-Hydroxyoctanoyl-[acyl-carrier protein] <=> trans-Oct-2-enoyl-[acp] + H2O (R04537, EC 4.2.1.59). Catalysed by 3-hydroxyacyl-[acyl-carrier protein] dehydratase / trans-2-decenoyl-[acyl-carrier protein] isomerase: AFK62_07200; 3-hydroxyacyl-[acyl-carrier-protein] dehydratase: AFK62_04065.
12) trans-Oct-2-enoyl-[acp] <=> Octanoyl-[acp]. Octanoyl-[acp] + NAD+ <=> trans-Oct-2-enoyl-[acp] + NADH + H+ (R04958, EC 1.3.1.9). Catalysed by enoyl-[acyl-carrier protein] reductase I: AFK62_10505. Alternatively: Octanoyl-[acp] + NADP+ <=> trans-Oct-2-enoyl-[acp] + NADPH + H+ (R04959, EC 1.3.1.10). Catalysed by enoyl-[acyl-carrier protein] reductase I: AFK62_10505.
13) Octanoyl-[acp] + Malonyl-[acyl-carrier protein] <=> 3-Oxodecanoyl-[acp]. Octanoyl-[acp] + Malonyl-[acyl-carrier protein] <=> 3-Oxodecanoyl-[acp] + CO2 + Acyl-carrier protein (R04960, EC 2.3.1.179, 2.3.1.41). Catalysed by 3-oxoacyl-[acyl-carrier-protein] synthase I: AFK62_13615; 3-oxoacyl-[acyl-carrier-protein] synthase II: AFK62_07830.
14) 3-Oxodecanoyl-[acp] <=> (3R)-3-Hydroxydecanoyl-[acyl-carrier protein]. (3R)-3-Hydroxydecanoyl-[acyl-carrier protein] + NADP+ <=> 3-Oxodecanoyl-[acp] + NADPH (R04534, EC 1.1.1.100). Catalysed by 3-oxoacyl-[acyl-carrier protein] reductase: fabG, AFK62_12025, AFK62_12030.
15) (3R)-3-Hydroxydecanoyl-[acyl-carrier protein] <=> trans-Dec-2-enoyl-[acp]. (3R)-3-Hydroxydecanoyl-[acyl-carrier protein] <=> trans-Dec-2-enoyl-[acp] + H2O (R04535, EC 4.2.1.59). Catalysed by 3-hydroxyacyl-[acyl-carrier protein] dehydratase / trans-2-decenoyl-[acyl-carrier protein] isomerase: AFK62_07200; 3-hydroxyacyl-[acyl-carrier-protein] dehydratase: AFK62_04065.
16) trans-Dec-2-enoyl-[acp] <=> Decanoyl-[acp]. Decanoyl-[acp] + NAD+ <=> trans-Dec-2-enoyl-[acp] + NADH + H+ (R04961, EC 1.3.1.9). Catalysed by enoyl-[acyl-carrier protein] reductase I: AFK62_10505. Alternatively: Decanoyl-[acp] + NADP+ <=> trans-Dec-2-enoyl-[acp] + NADPH + H+ (R04962, EC 1.3.1.10). Catalysed by enoyl-[acyl-carrier protein] reductase I: AFK62_10505.
17) Decanoyl-[acp] + Malonyl-[acyl-carrier protein] <=> 3-Oxododecanoyl-[acp]. Decanoyl-[acp] + Malonyl-[acyl-carrier protein] <=> 3-Oxododecanoyl-[acp] + CO2 + Acyl-carrier protein (R04963, EC 2.3.1.179, 2.3.1.41). Catalysed by 3-oxoacyl-[acyl-carrier-protein] synthase I: AFK62_13615; 3-oxoacyl-[acyl-carrier-protein] synthase II: AFK62_07830.
18) 3-Oxododecanoyl-[acp] <=> (3R)-3-Hydroxydodecanoyl-[acyl-carrier protein]. (3R)-3-Hydroxydodecanoyl-[acyl-carrier protein] + NADP+ <=> 3-Oxododecanoyl-[acp] + NADPH + H+ (R04964, EC 1.1.1.100). Catalysed by 3-oxoacyl-[acyl-carrier protein] reductase: fabG, AFK62_12025, AFK62_12030.
19) (3R)-3-Hydroxydodecanoyl-[acyl-carrier protein] <=> trans-Dodec-2-enoyl-[acp]. (3R)-3-Hydroxydodecanoyl-[acyl-carrier protein] <=> trans-Dodec-2-enoyl-[acp] + H2O (R04965, EC 4.2.1.59). Catalysed by 3-hydroxyacyl-[acyl-carrier protein] dehydratase / trans-2-decenoyl-[acyl-carrier protein] isomerase: AFK62_07200; 3-hydroxyacyl-[acyl-carrier-protein] dehydratase: AFK62_04065.
20) trans-Dodec-2-enoyl-[acp] <=> Dodecanoyl-[acyl-carrier protein]. Dodecanoyl-[acyl-carrier protein] + NAD+ <=> trans-Dodec-2-enoyl-[acp] + NADH + H+ (R04724, EC 1.3.1.9). Catalysed by enoyl-[acyl-carrier protein] reductase I: AFK62_10505. Alternatively: Dodecanoyl-[acyl-carrier protein] + NADP+ <=> trans-Dodec-2-enoyl-[acp] + NADPH + H+ (R04725, EC 1.3.1.10). Catalysed by enoyl-[acyl-carrier protein] reductase I: AFK62_10505.
21) Dodecanoyl-[acyl-carrier protein] + Malonyl-[acyl-carrier protein] <=> 3-Oxotetradecanoyl-[acp]. Dodecanoyl-[acyl-carrier protein] + Malonyl-[acyl-carrier protein] <=> 3-Oxotetradecanoyl-[acp] + CO2 + Acyl-carrier protein (R04726, EC 2.3.1.179, 2.3.1.41). Catalysed by 3-oxoacyl-[acyl-carrier-protein] synthase I: AFK62_13615; 3-oxoacyl-[acyl-carrier-protein] synthase II: AFK62_07830.
22) 3-Oxotetradecanoyl-[acp] <=> (3R)-3-Hydroxytetradecanoyl-[acyl-carrier protein]. (3R)-3-Hydroxytetradecanoyl-[acyl-carrier protein] + NADP+ <=> 3-Oxotetradecanoyl-[acp] + NADPH + H+ (R04566, EC 1.1.1.100). Catalysed by 3-oxoacyl-[acyl-carrier protein] reductase: fabG, AFK62_12025, AFK62_12030.
23) (3R)-3-Hydroxytetradecanoyl-[acyl-carrier protein] <=> trans-Tetradec-2-enoyl-[acp]. (3R)-3-Hydroxytetradecanoyl-[acyl-carrier protein] <=> trans-Tetradec-2-enoyl-[acp] + H2O (R04568, EC 4.2.1.59). Catalysed by 3-hydroxyacyl-[acyl-carrier protein] dehydratase / trans-2-decenoyl-[acyl-carrier protein] isomerase: AFK62_07200; 3-hydroxyacyl-[acyl-carrier-protein] dehydratase: AFK62_04065.
24) trans-Tetradec-2-enoyl-[acp] <=> Tetradecanoyl-[acp]. Tetradecanoyl-[acp] + NAD+ <=> trans-Tetradec-2-enoyl-[acp] + NADH + H+ (R04966, EC 1.3.1.9). Catalysed by enoyl-[acyl-carrier protein] reductase I: AFK62_10505. Alternatively: Tetradecanoyl-[acp] + NADP+ <=> trans-Tetradec-2-enoyl-[acp] + NADPH + H+ (R04967, EC 1.3.1.10). Catalysed by enoyl-[acyl-carrier protein] reductase I: AFK62_10505.
25) Tetradecanoyl-[acp] + Malonyl-[acyl-carrier protein] <=> 3-Oxohexadecanoyl-[acp]. Tetradecanoyl-[acp] + Malonyl-[acyl-carrier protein] <=> 3-Oxohexadecanoyl-[acp] + CO2 + Acyl-carrier protein (R04968, EC 2.3.1.179, 2.3.1.41). Catalysed by 3-oxoacyl-[acyl-carrier-protein] synthase I: AFK62_13615; 3-oxoacyl-[acyl-carrier-protein] synthase II: AFK62_07830.
26) 3-Oxohexadecanoyl-[acp] <=> (3R)-3-Hydroxypalmitoyl-[acyl-carrier protein]. (3R)-3-Hydroxypalmitoyl-[acyl-carrier protein] + NADP+ <=> 3-Oxohexadecanoyl-[acp] + NADPH + H+ (R04543, EC 1.1.1.100). Catalysed by 3-oxoacyl-[acyl-carrier protein] reductase: fabG, AFK62_12025, AFK62_12030.
27) (3R)-3-Hydroxypalmitoyl-[acyl-carrier protein] <=> trans-Hexadec-2-enoyl-[acp]. (3R)-3-Hydroxypalmitoyl-[acyl-carrier protein] <=> trans-Hexadec-2-enoyl-[acp] + H2O (R04544, EC 4.2.1.59). Catalysed by 3-hydroxyacyl-[acyl-carrier protein] dehydratase / trans-2-decenoyl-[acyl-carrier protein] isomerase: AFK62_07200; 3-hydroxyacyl-[acyl-carrier-protein] dehydratase: AFK62_04065.
28) trans-Hexadec-2-enoyl-[acp] <=> Hexadecanoyl-[acp]. Hexadecanoyl-[acp] + NAD+ <=> trans-Hexadec-2-enoyl-[acp] + NADH + H+ (R04969, EC 1.3.1.9). Catalysed by enoyl-[acyl-carrier protein] reductase I: AFK62_10505. Alternatively: Hexadecanoyl-[acp] + NADP+ <=> trans-Hexadec-2-enoyl-[acp] + NADPH + H+ (R04970, EC 1.3.1.10). Catalysed by enoyl-[acyl-carrier protein] reductase I: AFK62_10505.

beta-Oxidation (module M00087, complete in this genome)
1) Palmitoyl-CoA <=> trans-Hexadec-2-enoyl-CoA. Palmitoyl-CoA + FAD <=> trans-Hexadec-2-enoyl-CoA + FADH2 (R01279, EC 1.3.99.-). Catalysed by acyl-CoA dehydrogenase: fadE (AFK62_04265).
2) trans-Hexadec-2-enoyl-CoA <=> (S)-3-Hydroxyhexadecanoyl-CoA. (S)-3-Hydroxyhexadecanoyl-CoA <=> trans-Hexadec-2-enoyl-CoA + H2O (R04738, EC 4.2.1.17). Catalysed by 3-hydroxyacyl-CoA dehydrogenase / enoyl-CoA hydratase / 3-hydroxybutyryl-CoA epimerase: fadJ (AFK62_13670); 3-hydroxyacyl-CoA dehydrogenase / enoyl-CoA hydratase / 3-hydroxybutyryl-CoA epimerase / enoyl-CoA isomerase: fadB (AFK62_01565).
3) (S)-3-Hydroxyhexadecanoyl-CoA <=> 3-Oxopalmitoyl-CoA. (S)-3-Hydroxyhexadecanoyl-CoA + NAD+ <=> 3-Oxopalmitoyl-CoA + NADH + H+ (R04737, EC 1.1.1.35). Catalysed by 3-hydroxyacyl-CoA dehydrogenase / enoyl-CoA hydratase / 3-hydroxybutyryl-CoA epimerase: fadJ; 3-hydroxyacyl-CoA dehydrogenase / enoyl-CoA hydratase / 3-hydroxybutyryl-CoA epimerase / enoyl-CoA isomerase: fadB.
4) 3-Oxopalmitoyl-CoA <=> Tetradecanoyl-CoA + Acetyl-CoA. Tetradecanoyl-CoA + Acetyl-CoA <=> CoA + 3-Oxopalmitoyl-CoA (R03991, EC 2.3.1.16). Catalysed by acetyl-CoA acyltransferase: fadA (AFK62_01560), fadI (AFK62_13675).
5) Tetradecanoyl-CoA <=> trans-Tetradec-2-enoyl-CoA. Tetradecanoyl-CoA + FAD <=> trans-Tetradec-2-enoyl-CoA + FADH2 (R03990, EC 1.3.99.-). Catalysed by acyl-CoA dehydrogenase: fadE.
6) trans-Tetradec-2-enoyl-CoA <=> (S)-3-Hydroxytetradecanoyl-CoA. (S)-3-Hydroxytetradecanoyl-CoA <=> trans-Tetradec-2-enoyl-CoA + H2O (R04740, EC 4.2.1.17). Catalysed by 3-hydroxyacyl-CoA dehydrogenase / enoyl-CoA hydratase / 3-hydroxybutyryl-CoA epimerase: fadJ; 3-hydroxyacyl-CoA dehydrogenase / enoyl-CoA hydratase / 3-hydroxybutyryl-CoA epimerase / enoyl-CoA isomerase: fadB.
7) (S)-3-Hydroxytetradecanoyl-CoA <=> 3-Oxotetradecanoyl-CoA. (S)-3-Hydroxytetradecanoyl-CoA + NAD+ <=> 3-Oxotetradecanoyl-CoA + NADH (R04739, EC 1.1.1.35). Catalysed by 3-hydroxyacyl-CoA dehydrogenase / enoyl-CoA hydratase / 3-hydroxybutyryl-CoA epimerase: fadJ; 3-hydroxyacyl-CoA dehydrogenase / enoyl-CoA hydratase / 3-hydroxybutyryl-CoA epimerase / enoyl-CoA isomerase: fadB.
8) 3-Oxotetradecanoyl-CoA <=> Lauroyl-CoA + Acetyl-CoA. Lauroyl-CoA + Acetyl-CoA <=> CoA + 3-Oxotetradecanoyl-CoA (R03858, EC 2.3.1.16). Catalysed by acetyl-CoA acyltransferase: fadA, fadI.
9) Lauroyl-CoA <=> 2-trans-Dodecenoyl-CoA. Lauroyl-CoA + FAD <=> 2-trans-Dodecenoyl-CoA + FADH2 (R03857, EC 1.3.99.-). Catalysed by acyl-CoA dehydrogenase: fadE.
10) 2-trans-Dodecenoyl-CoA <=> (S)-3-Hydroxydodecanoyl-CoA. (S)-3-Hydroxydodecanoyl-CoA <=> 2-trans-Dodecenoyl-CoA + H2O (R04170, EC 4.2.1.17). Catalysed by 3-hydroxyacyl-CoA dehydrogenase / enoyl-CoA hydratase / 3-hydroxybutyryl-CoA epimerase: fadJ; 3-hydroxyacyl-CoA dehydrogenase / enoyl-CoA hydratase / 3-hydroxybutyryl-CoA epimerase / enoyl-CoA isomerase: fadB.
11) (S)-3-Hydroxydodecanoyl-CoA <=> 3-Oxododecanoyl-CoA. (S)-3-Hydroxydodecanoyl-CoA + NAD+ <=> 3-Oxododecanoyl-CoA + NADH + H+ (R04741, EC 1.1.1.35). Catalysed by 3-hydroxyacyl-CoA dehydrogenase / enoyl-CoA hydratase / 3-hydroxybutyryl-CoA epimerase: fadJ; 3-hydroxyacyl-CoA dehydrogenase / enoyl-CoA hydratase / 3-hydroxybutyryl-CoA epimerase / enoyl-CoA isomerase: fadB.
12) 3-Oxododecanoyl-CoA <=> Decanoyl-CoA + Acetyl-CoA. Decanoyl-CoA + Acetyl-CoA <=> CoA + 3-Oxododecanoyl-CoA (R04742, EC 2.3.1.16). Catalysed by acetyl-CoA acyltransferase: fadA, fadI.
13) Decanoyl-CoA <=> trans-Dec-2-enoyl-CoA. Decanoyl-CoA + FAD <=> trans-Dec-2-enoyl-CoA + FADH2 (R04754, EC 1.3.99.-). Catalysed by acyl-CoA dehydrogenase: fadE.
14) trans-Dec-2-enoyl-CoA <=> (S)-Hydroxydecanoyl-CoA. (S)-Hydroxydecanoyl-CoA <=> trans-Dec-2-enoyl-CoA + H2O (R04744, EC 4.2.1.17). Catalysed by 3-hydroxyacyl-CoA dehydrogenase / enoyl-CoA hydratase / 3-hydroxybutyryl-CoA epimerase: fadJ; 3-hydroxyacyl-CoA dehydrogenase / enoyl-CoA hydratase / 3-hydroxybutyryl-CoA epimerase / enoyl-CoA isomerase: fadB.
15) (S)-Hydroxydecanoyl-CoA <=> 3-Oxodecanoyl-CoA. Reaction R04743. No gene is listed for this step.
16) 3-Oxodecanoyl-CoA <=> Octanoyl-CoA + Acetyl-CoA. Octanoyl-CoA + Acetyl-CoA <=> CoA + 3-Oxodecanoyl-CoA (R03778, EC 2.3.1.16). Catalysed by acetyl-CoA acyltransferase: fadA, fadI.
17) Octanoyl-CoA <=> trans-Oct-2-enoyl-CoA. Octanoyl-CoA + FAD <=> trans-Oct-2-enoyl-CoA + FADH2 (R03777, EC 1.3.99.-). Catalysed by acyl-CoA dehydrogenase: fadE.
18) trans-Oct-2-enoyl-CoA <=> (S)-3-Hydroxyoctanoyl-CoA. (S)-3-Hydroxyoctanoyl-CoA <=> trans-Oct-2-enoyl-CoA + H2O (R04746, EC 4.2.1.17). Catalysed by 3-hydroxyacyl-CoA dehydrogenase / enoyl-CoA hydratase / 3-hydroxybutyryl-CoA epimerase: fadJ; 3-hydroxyacyl-CoA dehydrogenase / enoyl-CoA hydratase / 3-hydroxybutyryl-CoA epimerase / enoyl-CoA isomerase: fadB.
19) (S)-3-Hydroxyoctanoyl-CoA <=> 3-Oxooctanoyl-CoA. (S)-3-Hydroxyoctanoyl-CoA + NAD+ <=> 3-Oxooctanoyl-CoA + NADH + H+ (R04745, EC 1.1.1.35). Catalysed by 3-hydroxyacyl-CoA dehydrogenase / enoyl-CoA hydratase / 3-hydroxybutyryl-CoA epimerase: fadJ; 3-hydroxyacyl-CoA dehydrogenase / enoyl-CoA hydratase / 3-hydroxybutyryl-CoA epimerase / enoyl-CoA isomerase: fadB.
20) 3-Oxooctanoyl-CoA <=> Hexanoyl-CoA + Acetyl-CoA. Hexanoyl-CoA + Acetyl-CoA <=> CoA + 3-Oxooctanoyl-CoA (R04747, EC 2.3.1.16). Catalysed by acetyl-CoA acyltransferase: fadA, fadI.
21) Hexanoyl-CoA <=> trans-Hex-2-enoyl-CoA. Hexanoyl-CoA + FAD <=> trans-Hex-2-enoyl-CoA + FADH2 (R04751, EC 1.3.99.-). Catalysed by acyl-CoA dehydrogenase: fadE.
22) trans-Hex-2-enoyl-CoA <=> (S)-Hydroxyhexanoyl-CoA. (S)-Hydroxyhexanoyl-CoA <=> trans-Hex-2-enoyl-CoA + H2O (R04749, EC 4.2.1.17). Catalysed by 3-hydroxyacyl-CoA dehydrogenase / enoyl-CoA hydratase / 3-hydroxybutyryl-CoA epimerase: fadJ; 3-hydroxyacyl-CoA dehydrogenase / enoyl-CoA hydratase / 3-hydroxybutyryl-CoA epimerase / enoyl-CoA isomerase: fadB.
23) (S)-Hydroxyhexanoyl-CoA <=> 3-Oxohexanoyl-CoA. (S)-Hydroxyhexanoyl-CoA + NAD+ <=> 3-Oxohexanoyl-CoA + NADH + H+ (R04748, EC 1.1.1.35). Catalysed by 3-hydroxyacyl-CoA dehydrogenase / enoyl-CoA hydratase / 3-hydroxybutyryl-CoA epimerase: fadJ; 3-hydroxyacyl-CoA dehydrogenase / enoyl-CoA hydratase / 3-hydroxybutyryl-CoA epimerase / enoyl-CoA isomerase: fadB.
24) 3-Oxohexanoyl-CoA <=> Butanoyl-CoA + Acetyl-CoA. Acetyl-CoA + Butanoyl-CoA <=> CoA + 3-Oxohexanoyl-CoA (R01177, EC 2.3.1.16, 2.3.1.9). Catalysed by acetyl-CoA C-acetyltransferase: AFK62_16080; acetyl-CoA acyltransferase: fadA, fadI.
25) Butanoyl-CoA <=> Crotonoyl-CoA. Butanoyl-CoA + FAD <=> FADH2 + Crotonoyl-CoA (R01175, EC 1.3.99.-). Catalysed by acyl-CoA dehydrogenase: fadE.
26) Crotonoyl-CoA <=> (S)-3-Hydroxybutanoyl-CoA. (S)-3-Hydroxybutanoyl-CoA <=> Crotonoyl-CoA + H2O (R03026, EC 4.2.1.17). Catalysed by 3-hydroxyacyl-CoA dehydrogenase / enoyl-CoA hydratase / 3-hydroxybutyryl-CoA epimerase: fadJ; 3-hydroxyacyl-CoA dehydrogenase / enoyl-CoA hydratase / 3-hydroxybutyryl-CoA epimerase / enoyl-CoA isomerase: fadB.
27) (S)-3-Hydroxybutanoyl-CoA <=> Acetoacetyl-CoA. (S)-3-Hydroxybutanoyl-CoA + NAD+ <=> Acetoacetyl-CoA + NADH + H+ (R01975, EC 1.1.1.35). Catalysed by 3-hydroxyacyl-CoA dehydrogenase / enoyl-CoA hydratase / 3-hydroxybutyryl-CoA epimerase: fadJ; 3-hydroxyacyl-CoA dehydrogenase / enoyl-CoA hydratase / 3-hydroxybutyryl-CoA epimerase / enoyl-CoA isomerase: fadB.
28) Acetoacetyl-CoA <=> Acetyl-CoA. 2 Acetyl-CoA <=> CoA + Acetoacetyl-CoA (R00238, EC 2.3.1.16, 2.3.1.9). Catalysed by acetyl-CoA C-acetyltransferase: AFK62_16080; acetyl-CoA acyltransferase: fadA, fadI.

Citrate cycle (TCA cycle, Krebs cycle) (module M00009, complete in this genome)
1) Acetyl-CoA + Oxaloacetate <=> Citrate. Citrate + CoA <=> Acetyl-CoA + H2O + Oxaloacetate (R00351, EC 2.3.3.1). Catalysed by citrate synthase: gltA (AFK62_06115).
2) Citrate <=> Isocitrate. Citrate <=> cis-Aconitate + H2O (R01325, EC 4.2.1.3). Catalysed by aconitate hydratase 2 / 2-methylisocitrate dehydratase: AFK62_03800; aconitate hydratase A / 2-methylisocitrate dehydratase: AFK62_10590. Then: Isocitrate <=> cis-Aconitate + H2O (R01900, EC 4.2.1.3). Catalysed by aconitate hydratase 2 / 2-methylisocitrate dehydratase: AFK62_03800; aconitate hydratase A / 2-methylisocitrate dehydratase: AFK62_10590. Alternatively: Citrate <=> Isocitrate (R01324, EC 4.2.1.3). Catalysed by aconitate hydratase 2 / 2-methylisocitrate dehydratase: AFK62_03800; aconitate hydratase A / 2-methylisocitrate dehydratase: AFK62_10590.
3) Isocitrate <=> 2-Oxoglutarate. Isocitrate + NADP+ <=> Oxalosuccinate + NADPH + H+ (R01899, EC 1.1.1.42). Catalysed by isocitrate dehydrogenase: AFK62_08025. Then: Oxalosuccinate <=> 2-Oxoglutarate + CO2 (R00268, EC 1.1.1.42). Catalysed by isocitrate dehydrogenase: AFK62_08025. Alternatively: Isocitrate + NADP+ <=> 2-Oxoglutarate + CO2 + NADPH + H+ (R00267, EC 1.1.1.42). Catalysed by isocitrate dehydrogenase: AFK62_08025.
4) 2-Oxoglutarate + Enzyme N6-(lipoyl)lysine => [Dihydrolipoyllysine-residue succinyltransferase] S-succinyldihydrolipoyllysine. 2-Oxoglutarate + Thiamin diphosphate <=> 3-Carboxy-1-hydroxypropyl-ThPP + CO2 (R00621, EC 1.2.4.2). Catalysed by 2-oxoglutarate dehydrogenase E1 component: AFK62_06140. Then: 3-Carboxy-1-hydroxypropyl-ThPP + Enzyme N6-(lipoyl)lysine <=> [Dihydrolipoyllysine-residue succinyltransferase] S-succinyldihydrolipoyllysine + Thiamin diphosphate (R03316, EC 1.2.4.2). Catalysed by 2-oxoglutarate dehydrogenase E1 component: AFK62_06140. Alternatively: 2-Oxoglutarate + Enzyme N6-(lipoyl)lysine <=> [Dihydrolipoyllysine-residue succinyltransferase] S-succinyldihydrolipoyllysine + CO2 (R01700, EC 1.2.4.2). Catalysed by 2-oxoglutarate dehydrogenase E1 component: AFK62_06140.
5) [Dihydrolipoyllysine-residue succinyltransferase] S-succinyldihydrolipoyllysine => Succinyl-CoA + Enzyme N6-(dihydrolipoyl)lysine. Succinyl-CoA + Enzyme N6-(dihydrolipoyl)lysine <=> CoA + [Dihydrolipoyllysine-residue succinyltransferase] S-succinyldihydrolipoyllysine (R02570, EC 2.3.1.61). Catalysed by 2-oxoglutarate dehydrogenase E2 component (dihydrolipoamide succinyltransferase): AFK62_06145.
6) Enzyme N6-(dihydrolipoyl)lysine <=> Enzyme N6-(lipoyl)lysine. Enzyme N6-(dihydrolipoyl)lysine + NAD+ <=> Enzyme N6-(lipoyl)lysine + NADH + H+ (R07618, EC 1.8.1.4). Catalysed by dihydrolipoyl dehydrogenase: AFK62_03795.
7) Succinyl-CoA <=> Succinate. ATP + Succinate + CoA <=> ADP + Orthophosphate + Succinyl-CoA (R00405, EC 6.2.1.5). Catalysed by succinyl-CoA synthetase alpha subunit: AFK62_06155; succinyl-CoA synthetase beta subunit: sucC (AFK62_06150).
8) Succinate <=> Fumarate. Quinone + Succinate <=> Hydroquinone + Fumarate (R02164, EC 1.3.5.1). Catalysed by succinate dehydrogenase flavoprotein subunit: sdhA (AFK62_06130); succinate dehydrogenase iron-sulfur subunit: sdhB (AFK62_06135); succinate dehydrogenase cytochrome b subunit: sdhC (AFK62_06120); succinate dehydrogenase membrane anchor subunit: sdhD (AFK62_06125); succinate dehydrogenase flavoprotein subunit: AFK62_17565; succinate dehydrogenase iron-sulfur subunit: AFK62_17570; succinate dehydrogenase subunit C: AFK62_17575; succinate dehydrogenase subunit D: AFK62_17580.
9) Fumarate <=> (S)-Malate. (S)-Malate <=> Fumarate + H2O (R01082, EC 4.2.1.2). Catalysed by fumarate hydratase, class I: AFK62_09130; fumarate hydratase, class II: fumC (AFK62_09135).
10) (S)-Malate <=> Oxaloacetate. (S)-Malate + NAD+ <=> Oxaloacetate + NADH + H+ (R00342, EC 1.1.1.37). Catalysed by malate dehydrogenase: AFK62_02010. Alternatively: (S)-Malate + Quinone <=> Oxaloacetate + Hydroquinone (R00361, EC 1.1.5.4). Catalysed by malate dehydrogenase (quinone): AFK62_01065.

Tetrahydrofolate biosynthesis, GTP => THF (module M00126, complete in this genome)
1) GTP <=> Formamidopyrimidine nucleoside triphosphate. GTP + H2O <=> Formamidopyrimidine nucleoside triphosphate (R00428, EC 3.5.4.16). Catalysed by GTP cyclohydrolase IA: folE (AFK62_12930).
2) Formamidopyrimidine nucleoside triphosphate <=> 2,5-Diaminopyrimidine nucleoside triphosphate. Formamidopyrimidine nucleoside triphosphate + H2O <=> 2,5-Diaminopyrimidine nucleoside triphosphate + Formate (R05046, EC 3.5.4.16). Catalysed by GTP cyclohydrolase IA: folE.
3) 2,5-Diaminopyrimidine nucleoside triphosphate <=> 2,5-Diamino-6-(5'-triphosphoryl-3',4'-trihydroxy-2'-oxopentyl)-amino-4-oxopyrimidine (R05048, EC 3.5.4.16). Catalysed by GTP cyclohydrolase IA: folE.
4) 2,5-Diamino-6-(5'-triphosphoryl-3',4'-trihydroxy-2'-oxopentyl)-amino-4-oxopyrimidine <=> 7,8-Dihydroneopterin 3'-triphosphate. 7,8-Dihydroneopterin 3'-triphosphate + H2O <=> 2,5-Diamino-6-(5'-triphosphoryl-3',4'-trihydroxy-2'-oxopentyl)-amino-4-oxopyrimidine (R04639, EC 3.5.4.16). Catalysed by GTP cyclohydrolase IA: folE.
5) 7,8-Dihydroneopterin 3'-triphosphate <=> Dihydroneopterin phosphate. 7,8-Dihydroneopterin 3'-triphosphate + H2O <=> Dihydroneopterin phosphate + Diphosphate (R04638, EC 3.6.1.67). Catalysed by dihydroneopterin triphosphate diphosphatase: nudB (AFK62_11610).
6) Dihydroneopterin phosphate <=> 7,8-Dihydroneopterin. Reaction R04621. No gene is listed for this step.
7) 7,8-Dihydroneopterin <=> 6-(Hydroxymethyl)-7,8-dihydropterin. 7,8-Dihydroneopterin <=> Glycolaldehyde + 6-(Hydroxymethyl)-7,8-dihydropterin (R03504, EC 4.1.2.25). Catalysed by 7,8-dihydroneopterin aldolase/epimerase/oxygenase: folB (AFK62_16560).
8) 6-(Hydroxymethyl)-7,8-dihydropterin <=> 6-Hydroxymethyl-7,8-dihydropterin diphosphate. ATP + 6-(Hydroxymethyl)-7,8-dihydropterin <=> AMP + 6-Hydroxymethyl-7,8-dihydropterin diphosphate (R03503, EC 2.7.6.3). Catalysed by 2-amino-4-hydroxy-6-hydroxymethyldihydropteridine diphosphokinase: AFK62_03890.
9) From the product of step 7: 6-(Hydroxymethyl)-7,8-dihydropterin <=> Dihydropteroate. 6-(Hydroxymethyl)-7,8-dihydropterin + 4-Aminobenzoate <=> Dihydropteroate + H2O (R03066, EC 2.5.1.15). Catalysed by dihydropteroate synthase: folP (AFK62_02250).
10) From the product of step 8: 6-Hydroxymethyl-7,8-dihydropterin diphosphate <=> Dihydropteroate. 6-Hydroxymethyl-7,8-dihydropterin diphosphate + 4-Aminobenzoate <=> Diphosphate + Dihydropteroate (R03067, EC 2.5.1.15). Catalysed by dihydropteroate synthase: folP.
11) Dihydropteroate <=> Dihydrofolate. ATP + Dihydropteroate + L-Glutamate <=> ADP + Orthophosphate + Dihydrofolate (R02237, EC 6.3.2.12, 6.3.2.17). Catalysed by dihydrofolate synthase / folylpolyglutamate synthase: AFK62_13575.
12) Dihydrofolate <=> Tetrahydrofolate. Tetrahydrofolate + NAD+ <=> Dihydrofolate + NADH + H+ (R00936, EC 1.5.1.3). Catalysed by dihydrofolate reductase: folA (AFK62_03475); dihydromonapterin reductase / dihydrofolate reductase: AFK62_09165. Alternatively: Tetrahydrofolate + NADP+ <=> Dihydrofolate + NADPH + H+ (R00939, EC 1.5.1.3). Catalysed by dihydrofolate reductase: folA; dihydromonapterin reductase / dihydrofolate reductase: AFK62_09165.

De novo purine biosynthesis, PRPP + glutamine => IMP (module M00048, complete in this genome)
1) 5-Phospho-alpha-D-ribose 1-diphosphate + L-Glutamine <=> 5-Phosphoribosylamine. 5-Phosphoribosylamine + Diphosphate + L-Glutamate <=> L-Glutamine + 5-Phospho-alpha-D-ribose 1-diphosphate + H2O (R01072, EC 2.4.2.14). Catalysed by amidophosphoribosyltransferase: AFK62_13560.
2) 5-Phosphoribosylamine <=> 5'-Phosphoribosylglycinamide. ATP + 5-Phosphoribosylamine + Glycine <=> ADP + Orthophosphate + 5'-Phosphoribosylglycinamide (R04144, EC 6.3.4.13). Catalysed by phosphoribosylamine---glycine ligase: AFK62_01780.
3) 5'-Phosphoribosylglycinamide <=> 5'-Phosphoribosyl-N-formylglycinamide. 10-Formyltetrahydrofolate + 5'-Phosphoribosylglycinamide <=> Tetrahydrofolate + 5'-Phosphoribosyl-N-formylglycinamide (R04325, EC 2.1.2.2). Catalysed by phosphoribosylglycinamide formyltransferase 1: purN (AFK62_14645). Alternatively: Formate + ATP + 5'-Phosphoribosylglycinamide <=> ADP + Orthophosphate + 5'-Phosphoribosyl-N-formylglycinamide (R06974, EC 6.3.1.21). Catalysed by phosphoribosylglycinamide formyltransferase 2: AFK62_11535.
4) 5'-Phosphoribosyl-N-formylglycinamide <=> 2-(Formamido)-N1-(5'-phosphoribosyl)acetamidine. ATP + 5'-Phosphoribosyl-N-formylglycinamide + L-Glutamine + H2O <=> ADP + Orthophosphate + 2-(Formamido)-N1-(5'-phosphoribosyl)acetamidine + L-Glutamate (R04463, EC 6.3.5.3). Catalysed by phosphoribosylformylglycinamidine synthase: AFK62_14905.
5) 2-(Formamido)-N1-(5'-phosphoribosyl)acetamidine <=> Aminoimidazole ribotide. ATP + 2-(Formamido)-N1-(5'-phosphoribosyl)acetamidine <=> ADP + Orthophosphate + Aminoimidazole ribotide (R04208, EC 6.3.3.1). Catalysed by phosphoribosylformylglycinamidine cyclo-ligase: AFK62_14640.
6) Aminoimidazole ribotide <=> 5-Carboxyamino-1-(5-phospho-D-ribosyl)imidazole. ATP + Aminoimidazole ribotide + HCO3- <=> ADP + Orthophosphate + 5-Carboxyamino-1-(5-phospho-D-ribosyl)imidazole (R07404, EC 6.3.4.18). Catalysed by 5-(carboxyamino)imidazole ribonucleotide synthase: AFK62_05485.
7) 5-Carboxyamino-1-(5-phospho-D-ribosyl)imidazole <=> 1-(5-Phospho-D-ribosyl)-5-amino-4-imidazolecarboxylate (R07405, EC 5.4.99.18). Catalysed by 5-(carboxyamino)imidazole ribonucleotide mutase: purE (AFK62_05490).
8) 1-(5-Phospho-D-ribosyl)-5-amino-4-imidazolecarboxylate <=> 1-(5'-Phosphoribosyl)-5-amino-4-(N-succinocarboxamide)-imidazole. ATP + 1-(5-Phospho-D-ribosyl)-5-amino-4-imidazolecarboxylate + L-Aspartate <=> ADP + Orthophosphate + 1-(5'-Phosphoribosyl)-5-amino-4-(N-succinocarboxamide)-imidazole (R04591, EC 6.3.2.6). Catalysed by phosphoribosylaminoimidazole-succinocarboxamide synthase: AFK62_14585.
9) 1-(5'-Phosphoribosyl)-5-amino-4-(N-succinocarboxamide)-imidazole <=> 1-(5'-Phosphoribosyl)-5-amino-4-imidazolecarboxamide. 1-(5'-Phosphoribosyl)-5-amino-4-(N-succinocarboxamide)-imidazole <=> Fumarate + 1-(5'-Phosphoribosyl)-5-amino-4-imidazolecarboxamide (R04559, EC 4.3.2.2). Catalysed by adenylosuccinate lyase: AFK62_07995.
10) 1-(5'-Phosphoribosyl)-5-amino-4-imidazolecarboxamide <=> 1-(5'-Phosphoribosyl)-5-formamido-4-imidazolecarboxamide. 10-Formyltetrahydrofolate + 1-(5'-Phosphoribosyl)-5-amino-4-imidazolecarboxamide <=> Tetrahydrofolate + 1-(5'-Phosphoribosyl)-5-formamido-4-imidazolecarboxamide (R04560, EC 2.1.2.3). Catalysed by phosphoribosylaminoimidazolecarboxamide formyltransferase / IMP cyclohydrolase: purH (AFK62_01785).
11) 1-(5'-Phosphoribosyl)-5-formamido-4-imidazolecarboxamide <=> IMP. IMP + H2O <=> 1-(5'-Phosphoribosyl)-5-formamido-4-imidazolecarboxamide (R01127, EC 3.5.4.10). Catalysed by phosphoribosylaminoimidazolecarboxamide formyltransferase / IMP cyclohydrolase: purH.

Pentose phosphate pathway (Pentose phosphate cycle) (module M00004, complete in this genome)
1) beta-D-Glucose 6-phosphate <=> D-Glucono-1,5-lactone 6-phosphate. beta-D-Glucose 6-phosphate + NADP+ <=> D-Glucono-1,5-lactone 6-phosphate + NADPH + H+ (R02736, EC 1.1.1.363, 1.1.1.49). Catalysed by glucose-6-phosphate 1-dehydrogenase: AFK62_11550. Alternatively: beta-D-Glucose 6-phosphate + NAD+ <=> D-Glucono-1,5-lactone 6-phosphate + NADH + H+ (R10907, EC 1.1.1.363). Catalysed by glucose-6-phosphate 1-dehydrogenase: AFK62_11550.
2) D-Glucono-1,5-lactone 6-phosphate <=> 6-Phospho-D-gluconate. D-Glucono-1,5-lactone 6-phosphate + H2O <=> 6-Phospho-D-gluconate (R02035, EC 3.1.1.31). Catalysed by 6-phosphogluconolactonase: AFK62_06315.
